AGORA2 Streptococcus pneumoniae 2070531: Folate metabolism
Organism: Streptococcus pneumoniae 2070531
23 reactions and 17 genes.

1. 4-amino-4-deoxychorismate synthase (ADCS), EC 2.6.1.85
   chorismate + L-glutamine => 4-amino-4-deoxychorismate + L-glutamate  (cytosol)
   Genes: 914142.3.1570_21.peg or 914142.3.612_22.peg

2. 4-aminobenzoate synthase (ADCL), EC 4.1.3.38
   4-amino-4-deoxychorismate => 4-Aminobenzoate + proton + Pyruvate  (cytosol)
   Genes: 914142.3.612_22.peg

3. dihydropteroate synthase (DHPS), EC 2.5.1.15
   2-Amino-4-hydroxy-6-hydroxymethyl-7,8-dihydropteridine + 4-Aminobenzoate => Dihydropteroate + Water  (cytosol)
   Genes: AMCSP14_RS04790

4. dihydrofolate synthase (DHFS), EC 6.3.2.12
   ATP + Dihydropteroate + L-glutamate => ADP + 7,8-Dihydrofolate + proton + hydrogenphosphate  (cytosol)
   Genes: 914142.3.183_11_19.peg or 914142.3.274_11_19.peg

5. dihydrofolate reductase (DHFOR2), EC 1.5.1.3
   7,8-Dihydrofolate + Nicotinamide adenine dinucleotide phosphate <=> Folate + Nicotinamide adenine dinucleotide phosphate - reduced  (cytosol)
   Genes: AMCSP14_RS07965

6. Dihydrofolate Reductase (DHFR), EC 1.5.1.3
   7,8-Dihydrofolate + proton + Nicotinamide adenine dinucleotide phosphate - reduced <=> Nicotinamide adenine dinucleotide phosphate + 5,6,7,8-Tetrahydrofolate  (cytosol)
   Genes: 914142.3.942_12.peg

7. TetrahydrofolateL-glutamate gamma-ligase (ADP-forming) (FPGS_tm), EC 6.3.2.17
   ATP + L-glutamate + 5,6,7,8-Tetrahydrofolate => ADP + proton + hydrogenphosphate + Tetrahydrofolyl-[Glu](2)  (cytosol)
   Genes: 914142.3.183_11_19.peg or 914142.3.274_11_19.peg

8. Formate-Tetrahydrofolate Ligase (FTHFL), EC 6.3.2.17
   ATP + Formate + 5,6,7,8-Tetrahydrofolate => 10-Formyltetrahydrofolate + ADP + hydrogenphosphate  (cytosol)
   Genes: AMCSP14_RS08745

9. Folylpolyglutamate Synthetase (10Fthf) (FPGS7), EC 6.3.2.17
   10-Formyltetrahydrofolate + ATP + 4 L-glutamate => 10-formyltetrahydrofolate-[Glu](5) + ADP + 3 Water + proton + hydrogenphosphate  (cytosol)
   Genes: (AMCSP14_RS04795 or AMCSP14_RS04345) and (AMCSP14_RS04795 or AMCSP14_RS04345)

10. Methenyltetrahydrofolate Cyclohydrolase (MTHFC), EC 3.5.4.9
   Water + 5,10-Methenyltetrahydrofolate <=> 10-Formyltetrahydrofolate + proton  (cytosol)
   Genes: AMCSP14_RS08745 or (AMCSP14_RS07750 and AMCSP14_RS07750)

11. dihydropteroate synthase (FOLD3), EC 2.5.1.15
   2-Amino-4-hydroxy-6-hydroxymethyl-7,8-dihydropteridine diphosphate + 4-Aminobenzoate => Dihydropteroate + Diphosphate  (cytosol)
   Genes: 914142.3.273.peg

12. Meso-diaminopimelate D-dehydrogenase (DAPMDH), EC 1.4.1.16
   meso-2,6-Diaminoheptanedioate + Water + Nicotinamide adenine dinucleotide phosphate <=> proton + L-2-Amino-6-oxopimelate + Nicotinamide adenine dinucleotide phosphate - reduced + Ammonium  (cytosol)
   Genes: 914142.3.1719.peg

13. Dihydroneopterin triphosphate pyrophosphatase (DNTPPA), EC 3.6.1.-
   7,8-dihydroneopterin 3-triphosphate(4-) + Water => Dihydroneopterin monophosphate + proton + Diphosphate  (cytosol)

14. Dihydroneopterin monophosphate dephosphorylase (DNMPPA), EC 3.6.1.-
   Dihydroneopterin monophosphate + Water => Dihydroneopterin + hydrogenphosphate  (cytosol)

15. dihydroneopterin aldolase (DHNPA), EC 4.1.2.25
   Dihydroneopterin => 2-Amino-4-hydroxy-6-hydroxymethyl-7,8-dihydropteridine + glycolaldehyde  (cytosol)
   Genes: 914142.3.276_7.peg

16. 2-amino-4-hydroxy-6-hydroxymethyldihydropteridine diphosphokinase (HPPK), EC 2.7.6.3
   2-Amino-4-hydroxy-6-hydroxymethyl-7,8-dihydropteridine + ATP => 2-Amino-4-hydroxy-6-hydroxymethyl-7,8-dihydropteridine diphosphate + AMP + proton  (cytosol)
   Genes: 914142.3.276_7.peg

17. 5-Formethyltetrahydrofolate Cyclo-Ligase (FTHFCL), EC 6.3.3.2
   5-formyltetrahydrofolate(2-) + ATP => ADP + 5,10-Methenyltetrahydrofolate + hydrogenphosphate  (cytosol)
   Genes: AMCSP14_RS12945

18. Methylenetetrahydrofolate Dehydrogenase (NADP) (MTHFD), EC 1.5.1.5
   5,10-Methylenetetrahydrofolate + Nicotinamide adenine dinucleotide phosphate <=> 5,10-Methenyltetrahydrofolate + Nicotinamide adenine dinucleotide phosphate - reduced  (cytosol)
   Genes: AMCSP14_RS07750 and AMCSP14_RS07750

19. methylenetetrahydrofolate reductase NADPH2 (METFR), EC 1.5.1.20
   5-Methyltetrahydrofolate + Nicotinamide adenine dinucleotide phosphate <=> 2 proton + 5,10-Methylenetetrahydrofolate + Nicotinamide adenine dinucleotide phosphate - reduced  (cytosol)
   Genes: AMCSP14_RS06015

20. GTP 7, 8-8, 9-Dihydrolase (r0120), EC 3.5.4.16
   GTP + Water => Formamidopyrimidine nucleoside triphosphate  (cytosol)
   Genes: AMCSP14_RS04800

21. Formamidopyrimidine Nucleoside Triphosphate 7, 8-8, 9-Dihydrolase (r0775), EC 3.5.4.16
   Formamidopyrimidine nucleoside triphosphate + Water => 2,5-Diaminopyrimidine nucleoside triphosphate + Formate + proton  (cytosol)
   Genes: AMCSP14_RS04800

22. GTP 7, 8-8, 9-Dihydrolase (r0777), EC 3.5.4.16
   2,5-Diaminopyrimidine nucleoside triphosphate => 2,5-Diamino-6-(5-triphosphoryl-3,4-trihydroxy-2-oxopentyl)- amino-4-oxopyrimidine  (cytosol)
   Genes: AMCSP14_RS04800

23. 2-Amino-4-Hydroxy-6- (Erythro-1, 2, 3-Trihydroxypropyl) Dihydropteridine Triphosphate 7, 8-8, 9-Dihydrolase (r0708), EC 3.5.4.16
   7,8-dihydroneopterin 3-triphosphate(4-) + Water => 2,5-Diamino-6-(5-triphosphoryl-3,4-trihydroxy-2-oxopentyl)- amino-4-oxopyrimidine  (cytosol)
   Genes: AMCSP14_RS04800